Cardiolipin Biosynthesis CL(15:0/a-15:0/i-18:0/a-21:0) (SMP0663083)

Organism: Rattus norvegicus
Category: Metabolite Pathway / Metabolic
Propagated by homology from SMP0222571

Summary:
Cardiolipin (CL) is an important component of the inner mitochondrial membrane where it constitutes about 20% of the total lipid composition. It is essential for the optimal function of numerous enzymes that are involved in mitochondrial energy metabolism (Wikipedia). Cardiolipin biosynthesis occurs mainly in the mitochondria, but there also exists an alternative synthesis route for CDP-diacylglycerol that takes place in the endoplasmic reticulum. This second route may supplement this pathway. All membrane-localized enzymes are coloured dark green in the image. First, dihydroxyacetone phosphate (or glycerone phosphate) from glycolysis is used by the cytosolic enzyme glycerol-3-phosphate dehydrogenase [NAD(+)] to synthesize sn-glycerol 3-phosphate. Second, the mitochondrial outer membrane enzyme glycerol-3-phosphate acyltransferase esterifies an acyl-group to the sn-1 position of sn-glycerol 3-phosphate to form 1-acyl-sn-glycerol 3-phosphate (lysophosphatidic acid or LPA). Third, the enzyme 1-acyl-sn-glycerol-3-phosphate acyltransferase converts LPA into phosphatidic acid (PA or 1,2-diacyl-sn-glycerol 3-phosphate) by esterifying an acyl-group to the sn-2 position of the glycerol backbone. PA is then transferred to the inner mitochondrial membrane to continue cardiolipin synthesis. Fourth, magnesium-dependent phosphatidate cytidylyltransferase catalyzes the conversion of PA into CDP-diacylglycerol. Fifth, CDP-diacylglycerol--glycerol-3-phosphate 3-phosphatidyltransferase synthesizes phosphatidylglycerophosphate (PGP). Sixth, phosphatidylglycerophosphatase and protein-tyrosine phosphatase dephosphorylates PGP to form phosphatidylglycerol (PG). Last, cardiolipin synthase catalyzes the synthesis of cardiolipin by transferring a phosphatidyl group from a second CDP-diacylglycerol to PG. It requires a divalent metal cation cofactor.

References:
PMID 15057822, PMID 22673903, PMID 15489334, PMID 15632090